AGORA2 Escherichia coli O111 H11 str CVM9534: Tetrahydrobiopterin metabolism
Organism: Escherichia coli O111 H11 str CVM9534
3 reactions and 2 genes.

1. 6, 7-Dihydropteridine Reductase, EC 1.5.1.34
   6,7-dihydrobiopterin + H+ + NADH -> NAD+ + 5,6,7,8-tetrahydrobiopterin  (cytosol)
   Genes: BE43_RS29740

2. GTP Cyclohydrolase I, EC 3.5.4.16
   GTP + H2O -> 7,8-dihydroneopterin 3-triphosphate(4-) + Formate + H+  (cytosol)
   Genes: 1165946.3.1847_1.peg

3. NADPH:6, 7-Dihydropteridine Oxidoreductase Ec:1.5.1.34
   6,7-dihydrobiopterin + H+ + NADPH -> NADP+ + 5,6,7,8-tetrahydrobiopterin  (cytosol)
   Genes: BE43_RS29740